SRR9275004.asm1 (Gibbons-Lab/2021_microbiome_course_data): Lysine metabolism
Organism: an organism or community that the file does not name
3 reactions and 4 genes.
The model file names no subsystems; reactions are grouped by the subsystem or pathway that their identifiers have in BiGG, VMH, KEGG or MetaCyc, so a group may be only a fragment of its pathway.

- L 2 Aminoadipate 6 semialdehyde + H2O + NAD+ → L 2 Aminoadipate + 2 H+ + NADH in the cytosol. L-aminoadipate-semialdehyde dehydrogenase (NADH) (EC 1.2.1.31), no gene assigned.
- 2 Oxoadipate + L-Glutamate ⇌ L 2 Aminoadipate + 2-Oxoglutarate in the cytosol. 2 aminoadipate transaminase (EC 2.6.1.39), encoded by k141_19_51 or k141_29_74 or k141_46_16.
- ATP + CoA + Glutarate → ADP + Glutaryl-CoA mitochondria + Phosphate in the cytosol. Glutaryl-CoA synthetase (EC 6.2.1.6), encoded by k141_42_27.